One subsystem of AGORA2 Pseudomonas aeruginosa MRW44 1, a genome-scale metabolic model of Pseudomonas aeruginosa MRW44 1, version 2.01: 7 reactions and 14 genes.
Reactions are grouped by the subsystem they have in other AGORA2 strains.

- beta-carotene + O2 => 2 All-trans-Retinal in the cytoplasm. Beta-Carotene Dioxygenase (EC 1.13.11.63, 1.14.99.36), encoded by A542_RS0117705.
- H2O + NAD+ + All-trans-Retinal => 2 H+ + NADH + all-trans-retinoate in the cytoplasm. Retinal Dehydrogenase (EC 1.2.1.36), encoded by A542_RS0122145.
- NAD+ + All-trans-Retinol <=> H+ + NADH + All-trans-Retinal in the cytoplasm. Retinol Dehydrogenase (All-Trans) (EC 1.1.1.1, 1.1.1.105), encoded by A542_RS0114825 or A542_RS0108070 or WP_003113628.1 or A542_RS0116295 or WP_003113749.1 or WP_003113026.1 or A542_RS0119985 or A542_RS0115480 or A542_RS0102015.
- All-trans-Retinol <=> 11-cis-retinol in the cytoplasm. Retinol Isomerase (11-Cis) (EC 5.2.1.7), encoded by WP_019372521.1.
- Palmitoyl-CoA (n-C16:0CoA) + 11-cis-retinol <=> 11-Cis-Retinyl-Palmitate + CoA in the cytoplasm. Long-Chain-Alcohol O-Fatty-Acyltransferase (EC 2.3.1.75, 2.3.1.76, 2.3.1.135), encoded by WP_003114221.1 or A542_RS0117275.
- Acyl coenzyme A + All-trans-Retinol <=> Retinyl Ester + CoA + H+ in the cytoplasm. Acyl-CoA:retinol O-acyltransferase, encoded by A542_RS0117275 or WP_003114221.1.
- 9-cis-Retinal + H2O + NAD+ <=> 9-cis-retinoate + 2 H+ + NADH in the cytoplasm. retinal:NAD+ oxidoreductase, encoded by A542_RS0122145.

Genes: A542_RS0117705, WP_003114221.1, A542_RS0117275, A542_RS0122145, A542_RS0114825, A542_RS0108070, WP_003113628.1, A542_RS0116295, WP_003113749.1, WP_003113026.1, A542_RS0119985, A542_RS0115480, A542_RS0102015, WP_019372521.1

Subsystem: Vitamin A metabolism